One subsystem of B_wexlerae (DriesClose/Validation-PaRMMoSaHN), a genome-scale metabolic model of an organism or community that the file does not name: 19 reactions and 4 genes.

- Succinyl-CoA + L-Homoserine -> CoA + O-Succinyl-L-homoserine in the cytosol. Succinyl-CoA:L-homoserine O-succinyltransferase (EC 2.3.1.46), encoded by KMAKEL_18530.
- H+ + Succinate + Cystathionine <-> L-Cysteine + O-Succinyl-L-homoserine in the cytosol. O-Succinyl-L-homoserine succinate-lyase (adding cysteine) (EC 2.5.1.48), encoded by KMAKEL_01360 or KMAKEL_02960 or KMAKEL_12675.
- H2O + L-Cysteine -> H+ + Pyruvate + NH3 + H2S in the cytosol. L-Cysteine hydrogen-sulfide-lyase (deaminating; pyruvate-forming) (EC 4.4.1.1, 4.2.1.15), encoded by KMAKEL_01360 or KMAKEL_02960 or KMAKEL_12675.
- H2O + L-Cystine <-> Pyruvate + NH3 + Thiocysteine in the cytosol. L-Cystine L-Cysteine-lyase (deaminating) (EC 4.4.1.1, 4.2.1.15), encoded by KMAKEL_01360 or KMAKEL_02960 or KMAKEL_12675.
- H2S + O-Succinyl-L-homoserine <-> Succinate + Homocysteine in the cytosol. O4-succinyl-L-homoserine:hydrogen sulfide S-(3-amino-3-carboxypropyl)transferase (EC 2.5.1.48), encoded by KMAKEL_01360 or KMAKEL_02960 or KMAKEL_12675.
- Selenocysteine + O-Succinylhomoserine <-> H+ + Succinate + Selenocystathionine in the cytosol. O4-succinyl-L-homoserine:L-selenocysteine Se-(3-amino-3-carboxypropyl)transferase (EC 2.5.1.48), encoded by KMAKEL_01360 or KMAKEL_02960 or KMAKEL_12675.
- L-Cysteine + O-Succinyl-L-homoserine <-> H+ + Succinate + (2R)-2-azaniumyl-4-{[(2R)-2-azaniumyl-2-carboxylatoethyl]sulfanyl}butanoate in the cytosol. O-Succinyl-L-homoserine succinate-lyase (adding cysteine) (EC 2.5.1.48), encoded by KMAKEL_01360 or KMAKEL_02960 or KMAKEL_12675.
- H2O + (2R)-2-azaniumyl-4-{[(2R)-2-azaniumyl-2-carboxylatoethyl]sulfanyl}butanoate -> Pyruvate + NH3 + Homocysteine in the cytosol. L-cystathionine L-homocysteine-lyase (deaminating; pyruvate-forming) (EC 4.4.1.13, 4.4.1.6, 4.4.1.8), encoded by KMAKEL_02960.
- Homocysteine + 5-Methyltetrahydropteroyltri-L-glutamate -> L-Methionine + Tetrahydropteroyltri-L-glutamate in the cytosol. 5-Methyltetrahydropteroyltri-L-glutamate:L-homocysteine S-methyltransferase (EC 2.1.1.14), no gene assigned.
- 5-Methyltetrahydropteroyltri-L-glutamate + Selenohomocysteine <-> Tetrahydropteroyltri-L-glutamate + Selenomethionine in the cytosol. 5-methyltetrahydropteroyltri-L-glutamate:L-selenohomocysteine Se-methyltransferase (EC 2.1.1.14), no gene assigned.
- H2O + Selenocystathionine -> Pyruvate + NH3 + Selenohomocysteine in the cytosol. Selenocystathionine L-homocysteine-lyase (deaminating) (EC 4.4.1.13, 4.4.1.6, 4.4.1.8), encoded by KMAKEL_02960.
- Selenocysteine + O-Acetylhomoserine <-> H+ + Acetate + Selenocystathionine in the cytosol. O-Acetylhomoserine succinate-lyase (adding cysteine) (EC 2.5.1.48), encoded by KMAKEL_01360 or KMAKEL_02960 or KMAKEL_12675.
- O-Acetyl-L-homoserine + L-Cysteine <-> H+ + Acetate + Cystathionine in the cytosol. O-Acetyl-L-homoserine succinate-lyase (adding cysteine) (EC 2.5.1.48), encoded by KMAKEL_01360 or KMAKEL_02960 or KMAKEL_12675.
- H2O + Cystathionine -> Pyruvate + NH3 + Homocysteine in the cytosol. Cystathionine L-homocysteine-lyase (deaminating) (EC 4.4.1.13, 4.4.1.6, 4.4.1.8), encoded by KMAKEL_02960.
- Selenocysteine + O-Phosphorylhomoserine <-> Phosphate + H+ + Selenocystathionine in the cytosol. O-phosphorylhomoserine:selenocysteine Se-(3-amino-3-carboxypropyl)transferase (EC 2.5.1.48), encoded by KMAKEL_01360 or KMAKEL_02960 or KMAKEL_12675.
- MTTL + O-Succinyl-L-homoserine -> H+ + L-Methionine + Succinate in the cytosol. O-succinylhomoserine lyase (methanethiol) (EC 2.5.1.48), encoded by KMAKEL_01360 or KMAKEL_02960 or KMAKEL_12675.
- H2O + H+ + S-Alkyl-L-cysteine -> Pyruvate + NH3 + Alkyl thiol in the cytosol. S-Alkyl-L-cysteine alkylthiol-lyase (deaminating) (EC 4.4.1.13, 4.4.1.6, 4.4.1.8), encoded by KMAKEL_02960.
- H2O + H+ + S-Aryl-L-cysteine -> Pyruvate + NH3 + RSH in the cytosol. RS-CH2-CH(NH3+)COO- thiol-lyase (deaminating) (EC 4.4.1.13, 4.4.1.6, 4.4.1.8), encoded by KMAKEL_02960.
- O-Phospho-L-homoserine + Selenocysteine -> Phosphate + Selenocystathionine in the cytosol. O-phosphorylhomoserine:selenocysteine Se-(3-amino-3-carboxypropyl)transferase (EC 2.5.1.48), encoded by KMAKEL_01360 or KMAKEL_02960 or KMAKEL_12675.

Genes: KMAKEL_01360, KMAKEL_02960, KMAKEL_12675, KMAKEL_18530

Subsystem: L-methionine biosynthesis I